Fischerella-sp-NIES-3754 (paromita98/RECONSTRUCTION-OF-GENOME-SCALE-METABOLIC-MODEL): threo-tetrahydrobiopterin biosynthesis
Organism: an organism or community that the file does not name
7 reactions and 1 gene.

- H2O + GTP => 2 H+ + Formate + 7,8-Dihydroneopterin 3'-triphosphate in the cytosol. GTP 7,8-8,9-dihydrolase (EC 3.5.4.16), encoded by NZ_AP017305_1_698118_698618. KEGG R00424; MetaNetX MNXR100453.
- H2O + Formamidopyrimidine nucleoside triphosphate <=> H+ + Formate + 2,5-Diaminopyrimidine nucleoside triphosphate in the cytosol. formamidopyrimidine nucleoside triphosphate amidohydrolase (EC 3.5.4.16), encoded by NZ_AP017305_1_698118_698618. MetaNetX MNXR105382.
- 2,5-Diaminopyrimidine nucleoside triphosphate <=> 2,5-Diamino-6-(5'-triphosphoryl-3',4'-trihydroxy-2'-oxopentyl)- amino-4-oxopyrimidine in the cytosol. 2,5-Diaminopyrimidine nucleoside triphosphate mutase (EC 3.5.4.16), encoded by NZ_AP017305_1_698118_698618. KEGG R05048; MetaNetX MNXR105383.
- 2,5-Diamino-6-(5'-triphosphoryl-3',4'-trihydroxy-2'-oxopentyl)- amino-4-oxopyrimidine => H2O + 7,8-Dihydroneopterin 3'-triphosphate in the cytosol. 2-Amino-4-hydroxy-6-(erythro-1,2,3-trihydroxypropyl) dihydropteridine triphosphate hydrolase (EC 3.5.4.16), encoded by NZ_AP017305_1_698118_698618. KEGG R04639; MetaNetX MNXR105370.
- 7,8-Dihydroneopterin 3'-triphosphate <=> Triphosphate + 6-Pyruvoyltetrahydropterin in the cytosol. 2-amino-4-hydroxy-6-(erythro-1,2,3-trihydroxypropyl) dihydropteridine triphosphate lyase (EC 4.2.3.12, 4.6.1.10), no gene assigned. MetaNetX MNXR103331.
- NADP + 6-Lactoyl-5,6,7,8-tetrahydropterin <=> H+ + NADPH + 6-Pyruvoyltetrahydropterin in the cytosol. 6-Lactoyl-5,6,7,8-tetrahydropterin:NADP+ 2'-oxidoreductase (EC 1.1.1.153), no gene assigned. MetaNetX MNXR105367.
- H2O + GTP => H+ + Formamidopyrimidine nucleoside triphosphate in the cytosol. GTP 8,9-hydrolase (EC 3.5.4.16), encoded by NZ_AP017305_1_698118_698618. MetaNetX MNXR105308.